bin1 (pavan-kumar-s/community_modelling): 2,4-dinitrotoluene degradation
Organism: an organism or community that the file does not name
3 reactions and 13 genes.

1. 2-Methyl-3-oxopropanoate:NAD+ oxidoreductase (CoA-propanoylating), EC 1.2.1.27
   NAD + CoA + 3-Oxo-2-methylpropanoate => CO2 + NADH + Propionyl-CoA  (cytosol)
   Genes: NODE_1_812523_814019 or NODE_1_1200315_1198975 or NODE_11_68682_67147 or NODE_18_38505_39989 or NODE_18_48292_49734 or NODE_2_480556_482028 or NODE_2_403450_401999 or NODE_2_64478_62970 or NODE_3_359885_358416 or NODE_3_53840_52395 or NODE_3_333738_335219 or NODE_5_69313_67856 or NODE_7_271530_272981
   KEGG R00922; MetaNetX MNXR101662

2. 3-Oxopropanoate:NAD+ oxidoreductase (decarboxylating, CoA-acetylating), EC 1.2.1.27
   H2O + NAD + CoA + 3-Oxo-2-methylpropanoate => H+ + NADH + H2CO3 + Propionyl-CoA  (cytosol)
   Genes: NODE_1_812523_814019 or NODE_1_1200315_1198975 or NODE_11_68682_67147 or NODE_18_38505_39989 or NODE_18_48292_49734 or NODE_2_480556_482028 or NODE_2_403450_401999 or NODE_2_64478_62970 or NODE_3_359885_358416 or NODE_3_53840_52395 or NODE_3_333738_335219 or NODE_5_69313_67856 or NODE_7_271530_272981

3. (S)-Methylmalonate semialdehyde:NAD+ oxidoreductase (CoA-propanoylating), EC 1.2.1.27
   NAD + CoA + (2S)-2-methyl-3-oxopropanoate => CO2 + NADH + Propionyl-CoA  (cytosol)
   Genes: NODE_1_812523_814019 or NODE_1_1200315_1198975 or NODE_11_68682_67147 or NODE_18_38505_39989 or NODE_18_48292_49734 or NODE_2_480556_482028 or NODE_2_403450_401999 or NODE_2_64478_62970 or NODE_3_359885_358416 or NODE_3_53840_52395 or NODE_3_333738_335219 or NODE_5_69313_67856 or NODE_7_271530_272981

Genes: NODE_1_812523_814019, NODE_1_1200315_1198975, NODE_11_68682_67147, NODE_18_38505_39989, NODE_18_48292_49734, NODE_2_480556_482028, NODE_2_403450_401999, NODE_2_64478_62970, NODE_3_359885_358416, NODE_3_53840_52395, NODE_3_333738_335219, NODE_5_69313_67856, NODE_7_271530_272981